One subsystem of AGORA2 Streptococcus agalactiae BSU442, a genome-scale metabolic model of Streptococcus agalactiae BSU442, version 2.01: 467 reactions and 131 genes (part 1 of 3).

1. Transport of D-Glucuronate (in),1-hydroxy S-ibuprofen-glucuronide
   1-hydroxy S-ibuprofen-glucuronide [extracellular space] → 1-hydroxy S-ibuprofen-glucuronide [cytosol]
   Genes: 1154826.3.1520_58.peg

2. beta-glucuronidase reaction product export,1-hydroxy S-ibuprofen
   1-hydroxy S-ibuprofen [cytosol] → 1-hydroxy S-ibuprofen [extracellular space]

3. transport of D-Glucuronate 1-OH-midazolam-glucuronide
   1-OH-midazolam-glucuronide [extracellular space] → 1-OH-midazolam-glucuronide [cytosol]
   Genes: 1154826.3.1520_58.peg

4. beta-glucuronidase reaction product export 1-OH-midazolam
   1-OH-midazolam [cytosol] → 1-OH-midazolam [extracellular space]

5. transport of D-Glucuronate 2-hydroxy-atorvastatin-acyl-glucuronide
   2-hydroxy-atorvastatin-acyl-glucuronide [extracellular space] → 2-hydroxy-atorvastatin-acyl-glucuronide [cytosol]
   Genes: 1154826.3.1520_58.peg

6. beta-glucuronidase reaction product export 2-hydroxy-atorvastatin-acid / ortho-hydroxy-atorvastatin acid
   2-hydroxy-atorvastatin-acid / ortho-hydroxy-atorvastatin acid [cytosol] → 2-hydroxy-atorvastatin-acid / ortho-hydroxy-atorvastatin acid [extracellular space]

7. transport of D-Glucuronate 2-hydroxy-atorvastatin-lactone-glucuronide
   2-hydroxy-atorvastatin-lactone-glucuronide [extracellular space] → 2-hydroxy-atorvastatin-lactone-glucuronide [cytosol]
   Genes: 1154826.3.1520_58.peg

8. beta-glucuronidase reaction product export 2-hydroxy-atorvastatin-lactone / ortho-hydroxy-atorvastatin lactone
   2-hydroxy-atorvastatin-lactone / ortho-hydroxy-atorvastatin lactone [cytosol] → 2-hydroxy-atorvastatin-lactone / ortho-hydroxy-atorvastatin lactone [extracellular space]

9. Transport of D-Glucuronate (in),2-hydroxy S-ibuprofen-glucuronide
   2-hydroxy S-ibuprofen-glucuronide [extracellular space] → 2-hydroxy S-ibuprofen-glucuronide [cytosol]
   Genes: 1154826.3.1520_58.peg

10. beta-glucuronidase reaction product export,2-hydroxy-S-ibuprofen
   2-hydroxy-S-ibuprofen [cytosol] → 2-hydroxy-S-ibuprofen [extracellular space]

11. transport of D-Glucuronate 2-Hydroxy Carbamazepine Glucuronide
   2-Hydroxy Carbamazepine Glucuronide [extracellular space] → 2-Hydroxy Carbamazepine Glucuronide [cytosol]
   Genes: 1154826.3.1520_58.peg

12. beta-glucuronidase reaction product export 2-Hydroxycarbamazepine
   2-Hydroxycarbamazepine [cytosol] → 2-Hydroxycarbamazepine [extracellular space]

13. transport of D-Glucuronate 2-Hydroxymetronidazole Glucuronide
   2-Hydroxymetronidazole Glucuronide [extracellular space] → 2-Hydroxymetronidazole Glucuronide [cytosol]
   Genes: 1154826.3.1520_58.peg

14. beta-glucuronidase reaction product export 2-Hydroxymetronidazole
   2-Hydroxymetronidazole [cytosol] → 2-Hydroxymetronidazole [extracellular space]

15. Transport of D-Glucuronate (in),3-hydroxy S-ibuprofen-glucuronide
   3-hydroxy S-ibuprofen-glucuronide [extracellular space] → 3-hydroxy S-ibuprofen-glucuronide [cytosol]
   Genes: 1154826.3.1520_58.peg

16. beta-glucuronidase reaction product export,3-hydroxy S-ibuprofen
   3-hydroxy S-ibuprofen [cytosol] → 3-hydroxy S-ibuprofen [extracellular space]

17. beta-glucuronidase reaction product export 3-methoxy-acetaminophen
   3-methoxy-acetaminophen [cytosol] → 3-methoxy-acetaminophen [extracellular space]

18. transport of D-Glucuronate 3-Hydroxy Carbamazepine Glucuronide
   3-Hydroxy Carbamazepine Glucuronide [extracellular space] → 3-Hydroxy Carbamazepine Glucuronide [cytosol]
   Genes: 1154826.3.1520_58.peg

19. beta-glucuronidase reaction product export 3-Hydroxycarbamazepine
   3-Hydroxycarbamazepine [cytosol] → 3-Hydroxycarbamazepine [extracellular space]

20. transport of D-Glucuronate 3-Hydroxydesloratadine Glucuronide
   3-Hydroxydesloratadine Glucuronide [extracellular space] → 3-Hydroxydesloratadine Glucuronide [cytosol]
   Genes: 1154826.3.1520_58.peg

21. beta-glucuronidase reaction product export 3-Hydroxydesloratadine
   3-Hydroxydesloratadine [cytosol] → 3-Hydroxydesloratadine [extracellular space]

22. transport of D-Glucuronate 3-Hydroxy N-Desethylamiodarone Glucuronide (3-Hydroxy_MDEA_Glc) (M15)
   3-Hydroxy N-Desethylamiodarone Glucuronide (3-Hydroxy_MDEA_Glc) (M15) [extracellular space] → 3-Hydroxy N-Desethylamiodarone Glucuronide (3-Hydroxy_MDEA_Glc) (M15) [cytosol]
   Genes: 1154826.3.1520_58.peg

23. beta-glucuronidase reaction product export 3-Hydroxy N-Desethylamiodarone (3-Hydroxy_MDEA) (M8)
   3-Hydroxy N-Desethylamiodarone (3-Hydroxy_MDEA) (M8) [cytosol] → 3-Hydroxy N-Desethylamiodarone (3-Hydroxy_MDEA) (M8) [extracellular space]

24. transport of D-Glucuronate 3-Hydroxymorphinan O-Glucuronide
   3-Hydroxymorphinan O-Glucuronide [extracellular space] → 3-Hydroxymorphinan O-Glucuronide [cytosol]
   Genes: 1154826.3.1520_58.peg

25. beta-glucuronidase reaction product export 3-Hydroxymorphinan
   3-Hydroxymorphinan [cytosol] → 3-Hydroxymorphinan [extracellular space]

26. transport of D-Glucuronate 4-Dehydroxytempol 1-O-Glucuronide
   4-Dehydroxytempol 1-O-Glucuronide [extracellular space] → 4-Dehydroxytempol 1-O-Glucuronide [cytosol]
   Genes: 1154826.3.1520_58.peg

27. beta-glucuronidase reaction product export 4-Dehydroxytempol
   4-Dehydroxytempol [cytosol] → 4-Dehydroxytempol [extracellular space]

28. transport of D-Glucuronate 4-OH-midazolam-glucuronide
   4-OH-midazolam-glucuronide [extracellular space] → 4-OH-midazolam-glucuronide [cytosol]
   Genes: 1154826.3.1520_58.peg

29. beta-glucuronidase reaction product export 4-OH-midazolam
   4-OH-midazolam [cytosol] → 4-OH-midazolam [extracellular space]

30. transport of D-Glucuronate 4-Hydroxydiclofenac Glucuronide
   4-Hydroxydiclofenac Glucuronide [extracellular space] → 4-Hydroxydiclofenac Glucuronide [cytosol]
   Genes: 1154826.3.1520_58.peg

31. beta-glucuronidase reaction product export 4-Hydroxydiclofenac
   4-Hydroxydiclofenac [cytosol] → 4-Hydroxydiclofenac [extracellular space]

32. transport of D-Glucuronate 4-Hydroxybenzyl Ketoprofen Glucuronide
   4-Hydroxybenzyl Ketoprofen Glucuronide [extracellular space] → 4-Hydroxybenzyl Ketoprofen Glucuronide [cytosol]
   Genes: 1154826.3.1520_58.peg

33. beta-glucuronidase reaction product export 4-Hydroxybenzyl Ketoprofen
   4-Hydroxybenzyl Ketoprofen [cytosol] → 4-Hydroxybenzyl Ketoprofen [extracellular space]

34. transport of D-Glucuronate 4-Hydroxy Levamisole Glucuronide
   4-Hydroxy Levamisole Glucuronide [extracellular space] → 4-Hydroxy Levamisole Glucuronide [cytosol]
   Genes: 1154826.3.1520_58.peg

35. beta-glucuronidase reaction product export 4-Hydroxy Levamisole (M1)
   4-Hydroxy Levamisole (M1) [cytosol] → 4-Hydroxy Levamisole (M1) [extracellular space]

36. transport of D-Glucuronate 4-Hydroxymethamphetamine Glucuronide
   4-Hydroxymethamphetamine Glucuronide [extracellular space] → 4-Hydroxymethamphetamine Glucuronide [cytosol]
   Genes: 1154826.3.1520_58.peg

37. beta-glucuronidase reaction product export 4-Hydroxymethamphetamine
   4-Hydroxymethamphetamine [cytosol] → 4-Hydroxymethamphetamine [extracellular space]

38. transport of D-Glucuronate 4-Hydroxypropranolol Glucuronide
   4-Hydroxypropranolol Glucuronide [extracellular space] → 4-Hydroxypropranolol Glucuronide [cytosol]
   Genes: 1154826.3.1520_58.peg

39. beta-glucuronidase reaction product export 4-Hydroxypropanolol
   4-Hydroxypropanolol [cytosol] → 4-Hydroxypropanolol [extracellular space]

40. transport of D-Glucuronate 4-Hydroxy Triazolam Glucuronide
   4-Hydroxy Triazolam Glucuronide [extracellular space] → 4-Hydroxy Triazolam Glucuronide [cytosol]
   Genes: 1154826.3.1520_58.peg

41. beta-glucuronidase reaction product export 4-Hydroxytriazolam
   4-Hydroxytriazolam [cytosol] → 4-Hydroxytriazolam [extracellular space]

42. transport of D-Glucuronate 4-Hydroxyvoriconazole Glucuronide
   4-Hydroxyvoriconazole Glucuronide [extracellular space] → 4-Hydroxyvoriconazole Glucuronide [cytosol]
   Genes: 1154826.3.1520_58.peg

43. beta-glucuronidase reaction product export 4-Hydroxyvoriconazole
   4-Hydroxyvoriconazole [cytosol] → 4-Hydroxyvoriconazole [extracellular space]

44. transport of D-Glucuronate 5-hydroxy-fluvastatin-glucuronide
   5-hydroxy-fluvastatin-glucuronide [extracellular space] → 5-hydroxy-fluvastatin-glucuronide [cytosol]
   Genes: 1154826.3.1520_58.peg

45. beta-glucuronidase reaction product export 5-hydroxy-fluvastatin
   5-hydroxy-fluvastatin [cytosol] → 5-hydroxy-fluvastatin [extracellular space]

46. transport of D-Glucuronate 5-Hydroxy-Sulfapyridine-O-Glucuronide
   5-Hydroxy-Sulfapyridine-O-Glucuronide [extracellular space] → 5-Hydroxy-Sulfapyridine-O-Glucuronide [cytosol]
   Genes: 1154826.3.1520_58.peg

47. beta-glucuronidase reaction product export 5-Hydroxy-Sulfapyridine
   5-Hydroxy-Sulfapyridine [cytosol] → 5-Hydroxy-Sulfapyridine [extracellular space]

48. transport of D-Glucuronate 6-beta-OH-gliclazide-glucuronide
   6-beta-OH-gliclazide-glucuronide [extracellular space] → 6-beta-OH-gliclazide-glucuronide [cytosol]
   Genes: 1154826.3.1520_58.peg

49. beta-glucuronidase reaction product export 6-beta-OH-gliclazide
   6-beta-OH-gliclazide [cytosol] → 6-beta-OH-gliclazide [extracellular space]

50. transport of D-Glucuronate 6-hydroxy-fluvastatin-glucuronide
   6-hydroxy-fluvastatin-glucuronide [extracellular space] → 6-hydroxy-fluvastatin-glucuronide [cytosol]
   Genes: 1154826.3.1520_58.peg

51. beta-glucuronidase reaction product export 6-hydroxy-fluvastatin
   6-hydroxy-fluvastatin [cytosol] → 6-hydroxy-fluvastatin [extracellular space]

52. Transport of D-Glucuronate (in),7-beta-OH-gliclazide-glucuronide
   7-beta-OH-gliclazide-glucuronide [extracellular space] → 7-beta-OH-gliclazide-glucuronide [cytosol]
   Genes: 1154826.3.1520_58.peg

53. beta-glucuronidase reaction product export,7-beta-OH-gliclazide
   7-beta-OH-gliclazide [cytosol] → 7-beta-OH-gliclazide [extracellular space]

54. transport of D-Glucuronate 7-hydroxy-Efavirenz Glucuronide
   7-hydroxy-Efavirenz Glucuronide [extracellular space] → 7-hydroxy-Efavirenz Glucuronide [cytosol]
   Genes: 1154826.3.1520_58.peg

55. beta-glucuronidase reaction product export 7-hydroxy-Efavirenz
   7-hydroxy-Efavirenz [cytosol] → 7-hydroxy-Efavirenz [extracellular space]

56. transport of D-Glucuronate 8 14-Dihydroxyefavirenz Glucuronide
   8,14-Dihydroxyefavirenz Glucuronide [extracellular space] → 8,14-Dihydroxyefavirenz Glucuronide [cytosol]
   Genes: 1154826.3.1520_58.peg

57. beta-glucuronidase reaction product export 8 14-Dihydroxyefavirenz
   8,14-Dihydroxyefavirenz [cytosol] → 8,14-Dihydroxyefavirenz [extracellular space]

58. transport of D-Glucuronate 8-hydroxy-Efavirenz Glucuronide
   8-hydroxy-Efavirenz Glucuronide [extracellular space] → 8-hydroxy-Efavirenz Glucuronide [cytosol]
   Genes: 1154826.3.1520_58.peg

59. beta-glucuronidase reaction product export 8-hydroxy-Efavirenz
   8-hydroxy-Efavirenz [cytosol] → 8-hydroxy-Efavirenz [extracellular space]

60. Acetaldehyde Reversible Transport
   Acetaldehyde [extracellular space] ⇌ Acetaldehyde [cytosol]
   MetaNetX MNXR95212

61. N-acetylglucosamine transport via proton symport irreversible
   N-acetyl-D-glucosamine [extracellular space] + H+ [extracellular space] → N-acetyl-D-glucosamine [cytosol] + H+ [cytosol]

62. N-Acetyl-D-glucosamine transport via PEP:Pyr PTS, EC 2.7.1.69
   N-acetyl-D-glucosamine [extracellular space] + Phosphoenolpyruvate [cytosol] → N-acetyl-D-glucosamine 6-phosphate(2-) [cytosol] + Pyruvate [cytosol]
   Genes: SAG0097_RS116555 and unknown genes
   MetaNetX MNXR81468

63. transport of D-Glucuronate Acetaminophen glucuronide
   Acetaminophen glucuronide [extracellular space] → Acetaminophen glucuronide [cytosol]
   Genes: 1154826.3.1520_58.peg

64. transport of D-Glucuronate Acetaminophen Glucuronide
   Acetaminophen Glucuronide [extracellular space] → Acetaminophen Glucuronide [cytosol]
   Genes: 1154826.3.1520_58.peg

65. beta-glucuronidase reaction product export Acetaminophen
   acetaminophen/ paracetamol [cytosol] → acetaminophen/ paracetamol [extracellular space]

66. N-acetylneuraminic acid uptake via ABC transporter
   N-acetylneuraminate [extracellular space] + ATP [cytosol] + H2O [cytosol] → N-acetylneuraminate [cytosol] + ADP [cytosol] + H+ [cytosol] + phosphate [cytosol]

67. R acetoin diffusion
   (R)-Acetoin [extracellular space] ⇌ (R)-Acetoin [cytosol]

68. transport of D-Glucuronate Acetyl 4-Aminobenzoylglycine Glucuronide
   Acetyl 4-Aminobenzoylglycine Glucuronide [extracellular space] → Acetyl 4-Aminobenzoylglycine Glucuronide [cytosol]
   Genes: 1154826.3.1520_58.peg

69. beta-glucuronidase reaction product export Acetyl 4-Aminobenzoylglycine
   Acetyl 4-Aminobenzoylglycine [cytosol] → Acetyl 4-Aminobenzoylglycine [extracellular space]

70. acetate transporter
   Acetate [extracellular space] ⇌ Acetate [cytosol]

71. Adenosylcobalamin transport via ABC system
   Adenosylcobalamin [extracellular space] + ATP [cytosol] + H2O [cytosol] → Adenosylcobalamin [cytosol] + ADP [cytosol] + H+ [cytosol] + phosphate [cytosol]
   Genes: 1154826.3.964_58.peg
   MetaNetX MNXR79875

72. L-alanyl-L-aspartate transport via ABC system
   L-alanyl-L-aspartate [extracellular space] + ATP [cytosol] + H2O [cytosol] → ADP [cytosol] + L-alanyl-L-aspartate [cytosol] + H+ [cytosol] + phosphate [cytosol]
   Genes: SAG0097_RS119765 or (SAG0097_RS0111085 or SAG0097_RS119775) or (SAG0097_RS118320 or SAG0097_RS119770) or (SAG0097_RS119785 or SAG0097_RS112740)
   MetaNetX MNXR66728

73. L-alanyl-L-glutamine transport via ABC system
   L-alanyl-L-glutamine [extracellular space] + ATP [cytosol] + H2O [cytosol] → ADP [cytosol] + L-alanyl-L-glutamine [cytosol] + H+ [cytosol] + phosphate [cytosol]
   Genes: SAG0097_RS119765 or (SAG0097_RS0111085 or SAG0097_RS119775) or (SAG0097_RS118320 or SAG0097_RS119770) or (SAG0097_RS112740 or SAG0097_RS119785)
   MetaNetX MNXR66733

74. L-alanyl-L-glutamate transport via ABC system
   L-alanyl-L-glutamate [extracellular space] + ATP [cytosol] + H2O [cytosol] → ADP [cytosol] + L-alanyl-L-glutamate [cytosol] + H+ [cytosol] + phosphate [cytosol]
   Genes: SAG0097_RS119765 or (SAG0097_RS0111085 or SAG0097_RS119775) or (SAG0097_RS118320 or SAG0097_RS119770) or (SAG0097_RS112740 or SAG0097_RS119785)
   MetaNetX MNXR27782

75. L-alanylglycine transport via ABC system
   L-alanylglycine [extracellular space] + ATP [cytosol] + H2O [cytosol] → ADP [cytosol] + L-alanylglycine [cytosol] + H+ [cytosol] + phosphate [cytosol]
   Genes: SAG0097_RS119765 or (SAG0097_RS119775 or SAG0097_RS0111085) or (SAG0097_RS119770 or SAG0097_RS118320) or (SAG0097_RS112740 or SAG0097_RS119785)
   MetaNetX MNXR66734

76. L-alanyl-L-histidine transport via ABC system
   L-alanyl-L-histidine [extracellular space] + ATP [cytosol] + H2O [cytosol] → ADP [cytosol] + L-alanyl-L-histidine [cytosol] + H+ [cytosol] + phosphate [cytosol]
   Genes: SAG0097_RS119765 or (SAG0097_RS0111085 or SAG0097_RS119775) or (SAG0097_RS119770 or SAG0097_RS118320) or (SAG0097_RS119785 or SAG0097_RS112740)
   MetaNetX MNXR66735

77. L-alanyl-L-leucine transport via ABC system
   L-alanyl-L-leucine [extracellular space] + ATP [cytosol] + H2O [cytosol] → ADP [cytosol] + L-alanyl-L-leucine [cytosol] + H+ [cytosol] + phosphate [cytosol]
   Genes: SAG0097_RS119765 or (SAG0097_RS0111085 or SAG0097_RS119775) or (SAG0097_RS119770 or SAG0097_RS118320) or (SAG0097_RS112740 or SAG0097_RS119785)
   MetaNetX MNXR66736

78. L-alanyl-L-threonine transport via ABC system
   L-alanyl-L-threonine [extracellular space] + ATP [cytosol] + H2O [cytosol] → ADP [cytosol] + L-alanyl-L-threonine [cytosol] + H+ [cytosol] + phosphate [cytosol]
   Genes: SAG0097_RS119765 or (SAG0097_RS119775 or SAG0097_RS0111085) or (SAG0097_RS118320 or SAG0097_RS119770) or (SAG0097_RS119785 or SAG0097_RS112740)
   MetaNetX MNXR79909

79. L-Alanine Reversible Transport via Proton Symport
   L-alanine [extracellular space] + H+ [extracellular space] ⇌ L-alanine [cytosol] + H+ [cytosol]
   MetaNetX MNXR95704

80. transport of D-Glucuronate 4-Hydroxyalprazolam Glucuronide
   4-Hydroxyalprazolam Glucuronide [extracellular space] → 4-Hydroxyalprazolam Glucuronide [cytosol]
   Genes: 1154826.3.1520_58.peg

81. beta-glucuronidase reaction product export 4-Hydroxyalprazolam
   4-Hydroxyalprazolam [cytosol] → 4-Hydroxyalprazolam [extracellular space]

82. transport of D-Glucuronate Alpha-Hydroxyalprazolam Glucuronide
   Alpha-Hydroxyalprazolam Glucuronide [extracellular space] → Alpha-Hydroxyalprazolam Glucuronide [cytosol]
   Genes: 1154826.3.1520_58.peg

83. beta-glucuronidase reaction product export Alpha-Hydroxyalprazolam
   Alpha-Hydroxyalprazolam [cytosol] → Alpha-Hydroxyalprazolam [extracellular space]

84. transport of D-Glucuronate Desmethylalfentanil Glucuronide (AM14 Glucuronide)
   Desmethylalfentanil Glucuronide (AM14 Glucuronide) [extracellular space] → Desmethylalfentanil Glucuronide (AM14 Glucuronide) [cytosol]
   Genes: 1154826.3.1520_58.peg

85. beta-glucuronidase reaction product export Desmethylalfentanil (AM14)
   Desmethylalfentanil (AM14) [cytosol] → Desmethylalfentanil (AM14) [extracellular space]

86. beta-glucuronidase reaction product export AM1c (cyclosporine)
   AM1c (cyclosporine) [cytosol] → AM1c (cyclosporine) [extracellular space]

87. transport of D-Glucuronate AM1c-glucuronide (cyclosporine)
   AM1c-glucuronide (cyclosporine) [extracellular space] → AM1c-glucuronide (cyclosporine) [cytosol]
   Genes: 1154826.3.1520_58.peg

88. transport of D-Glucuronate N-(4-Hydroxyphenyl)Propanamide Glucuronide (AM5 Glucuronide)
   N-(4-Hydroxyphenyl)Propanamide Glucuronide (AM5 Glucuronide) [extracellular space] → N-(4-Hydroxyphenyl)Propanamide Glucuronide (AM5 Glucuronide) [cytosol]
   Genes: 1154826.3.1520_58.peg

89. beta-glucuronidase reaction product export N-(4-Hydroxyphenyl)Propanamide (AM5)
   N-(4-Hydroxyphenyl)Propanamide (AM5) [cytosol] → N-(4-Hydroxyphenyl)Propanamide (AM5) [extracellular space]

90. transport of D-Glucuronate Desmethylnoralfentanil Glucuronide (AM6 Glucuronide)
   Desmethylnoralfentanil Glucuronide (AM6 Glucuronide) [extracellular space] → Desmethylnoralfentanil Glucuronide (AM6 Glucuronide) [cytosol]
   Genes: 1154826.3.1520_58.peg

91. beta-glucuronidase reaction product export Desmethylnoralfentanil (AM6)
   Desmethylnoralfentanil (AM6) [cytosol] → Desmethylnoralfentanil (AM6) [extracellular space]

92. transport of D-Glucuronate Carboxylamiodarone Glucuronide (M19)
   Carboxylamiodarone Glucuronide (M19) [extracellular space] → Carboxylamiodarone Glucuronide (M19) [cytosol]
   Genes: 1154826.3.1520_58.peg

93. beta-glucuronidase reaction product export Carboxylamiodarone (M12)
   Carboxylamiodarone (M12) [cytosol] → Carboxylamiodarone (M12) [extracellular space]

94. transport of D-Glucuronate Amiodarone Glucuronide (M16)
   Amiodarone Glucuronide (M16) [extracellular space] → Amiodarone Glucuronide (M16) [cytosol]
   Genes: 1154826.3.1520_58.peg

95. beta-glucuronidase reaction product export Amiodarone
   Amiodarone [cytosol] → Amiodarone [extracellular space]

96. transport of D-Glucuronate Amantadine M6 Glucuronide
   Amantadine M6 Glucuronide [extracellular space] → Amantadine M6 Glucuronide [cytosol]
   Genes: 1154826.3.1520_58.peg

97. beta-glucuronidase reaction product export Oxidation Product Of M3 M6
   Oxidation Product Of M3 M6 [cytosol] → Oxidation Product Of M3 M6 [extracellular space]

98. transport of D-Glucuronate 4-Aminobenzoylglycine Glucuronide
   4-Aminobenzoylglycine Glucuronide [extracellular space] → 4-Aminobenzoylglycine Glucuronide [cytosol]
   Genes: 1154826.3.1520_58.peg

99. beta-glucuronidase reaction product export 4-Aminobenzoylglycine
   4-Aminobenzoylglycine [cytosol] → 4-Aminobenzoylglycine [extracellular space]

100. arbutin transport via PEP:Pyr PTS
   Arbutin [extracellular space] + Phosphoenolpyruvate [cytosol] → Arbutin 6-phosphate [cytosol] + Pyruvate [cytosol]
   Genes: (SAG0097_RS114610 or SAG0097_RS116700) and (SAG0097_RS114610 or SAG0097_RS116700) and SAG0097_RS116555 and (SAG0097_RS114610 or SAG0097_RS116700) and unknown gene
   MetaNetX MNXR27756

101. L-arabinose transport via ABC system, EC 3.6.3.17
   L-arabinose [extracellular space] + ATP [cytosol] + H2O [cytosol] → ADP [cytosol] + L-arabinose [cytosol] + H+ [cytosol] + phosphate [cytosol]
   Genes: SAG0097_RS111800
   MetaNetX MNXR774

102. L-arginine transport via ABC system, EC 3.6.3.21
   L-arginine [extracellular space] + ATP [cytosol] + H2O [cytosol] → ADP [cytosol] + L-arginine [cytosol] + H+ [cytosol] + phosphate [cytosol]
   Genes: 1154826.3.1815_30.peg
   MetaNetX MNXR785

103. Y+Lat2 Utilized Transport
   L-arginine [extracellular space] + Ornithine [cytosol] ⇌ L-arginine [cytosol] + Ornithine [extracellular space]
   Genes: 1154826.3.1257.peg or 1154826.3.215.peg
   MetaNetX MNXR30738

104. L arginine transport in via proton symport
   L-arginine [extracellular space] + H+ [extracellular space] → L-arginine [cytosol] + H+ [cytosol]
   MetaNetX MNXR786

105. arsenobetaine transport in via ABC system
   Arsenobetaine [extracellular space] + ATP [cytosol] + H2O [cytosol] → ADP [cytosol] + Arsenobetaine [cytosol] + H+ [cytosol] + phosphate [cytosol]
   Genes: SAG0097_RS118850 and SAG0097_RS118855 and SAG0097_RS118855
   MetaNetX MNXR79898

106. arsenobetaine transport in via proton symport
   Arsenobetaine [extracellular space] + H+ [extracellular space] ⇌ Arsenobetaine [cytosol] + H+ [cytosol]
   Genes: SAG0097_RS119400
   MetaNetX MNXR79899

107. L-asparagine reversible transport via proton symport
   L-asparagine [extracellular space] + H+ [extracellular space] ⇌ L-asparagine [cytosol] + H+ [cytosol]
   MetaNetX MNXR849

108. L-aspartate reversible transport via proton symport
   L-aspartate [extracellular space] + H+ [extracellular space] ⇌ L-aspartate [cytosol] + H+ [cytosol]
   MetaNetX MNXR873

109. beta-glucuronidase reaction product export atorvastatin-acid
   atorvastatin-acid [cytosol] → atorvastatin-acid [extracellular space]

110. transport of D-Glucuronate atorvastatin-acyl-glucuronide / G2
   atorvastatin-acyl-glucuronide / G2 [extracellular space] → atorvastatin-acyl-glucuronide / G2 [cytosol]
   Genes: 1154826.3.1520_58.peg

111. transport of D-Glucuronate atorvastatin-ether-glucuronide -G1
   atorvastatin-ether-glucuronide -G1 [extracellular space] → atorvastatin-ether-glucuronide -G1 [cytosol]
   Genes: 1154826.3.1520_58.peg

112. transport of D-Glucuronate atorvastatin-lactone-ether-glucuronide / G3
   atorvastatin-lactone-ether-glucuronide / G3 [extracellular space] → atorvastatin-lactone-ether-glucuronide / G3 [cytosol]
   Genes: 1154826.3.1520_58.peg

113. beta-glucuronidase reaction product export atorvastatin-lactone
   atorvastatin-lactone [cytosol] → atorvastatin-lactone [extracellular space]

114. transport of D-Glucuronate Bis-(P-Hydroxy-Phenyl)-Pyridyl-2-Methane Glucuronide
   Bis-(P-Hydroxy-Phenyl)-Pyridyl-2-Methane Glucuronide [extracellular space] → Bis-(P-Hydroxy-Phenyl)-Pyridyl-2-Methane Glucuronide [cytosol]
   Genes: 1154826.3.1520_58.peg

115. beta-glucuronidase reaction product export (Bis-(P-Hydroxyphenyl)-Pyridyl-2-Methane
   (Bis-(P-Hydroxyphenyl)-Pyridyl-2-Methane [cytosol] → (Bis-(P-Hydroxyphenyl)-Pyridyl-2-Methane [extracellular space]

116. beta-glucuronidase reaction product export BILR 355
   BILR 355 [cytosol] → BILR 355 [extracellular space]

117. transport of D-Glucuronate BILR M10
   BILR M10 [extracellular space] → BILR M10 [cytosol]
   Genes: 1154826.3.1520_58.peg

118. transport of D-Glucuronate BILR M12
   BILR M12 [extracellular space] → BILR M12 [cytosol]
   Genes: 1154826.3.1520_58.peg

119. beta-glucuronidase reaction product export BILR M14
   BILR M14 [cytosol] → BILR M14 [extracellular space]

120. transport of D-Glucuronate BILR M15
   BILR M15 [extracellular space] → BILR M15 [cytosol]
   Genes: 1154826.3.1520_58.peg

121. transport of D-Glucuronate BILR M16
   BILR M16 [extracellular space] → BILR M16 [cytosol]
   Genes: 1154826.3.1520_58.peg

122. beta-glucuronidase reaction product export BILR M7
   BILR M7 [cytosol] → BILR M7 [extracellular space]

123. transport of D-Glucuronate Bosentan Glucuronide
   Bosentan Glucuronide [extracellular space] → Bosentan Glucuronide [cytosol]
   Genes: 1154826.3.1520_58.peg

124. beta-glucuronidase reaction product export Bosentan
   Bosentan [cytosol] → Bosentan [extracellular space]

125. Biotin transport via ABC system
   ATP [cytosol] + Biotin [extracellular space] + H2O [cytosol] → ADP [cytosol] + Biotin [cytosol] + H+ [cytosol] + phosphate [cytosol]
   Genes: 1154826.3.135_16.peg or 1154826.3.1936_16.peg
   MetaNetX MNXR27598

126. transport of D-Glucuronate Benzoic acid glucuronide
   Benzoic Acid Glucuronide [extracellular space] → Benzoic Acid Glucuronide [cytosol]
   Genes: 1154826.3.1520_58.peg

127. beta-glucuronidase reaction product export Benzoate
   benzoate [cytosol] → benzoate [extracellular space]

128. Transport of D-Glucuronate (in),S-carboxy ibuprofen glucuronide
   S-carboxy ibuprofen glucuronide [extracellular space] → S-carboxy ibuprofen glucuronide [cytosol]
   Genes: 1154826.3.1520_58.peg

129. beta-glucuronidase reaction product export,S-carboxy ibuprofen
   S-carboxy ibuprofen [cytosol] → S-carboxy ibuprofen [extracellular space]

130. Calcium transport via proton antiport, irreversible
   calcium(2+) [extracellular space] + H+ [cytosol] → calcium(2+) [cytosol] + H+ [extracellular space]
   MetaNetX MNXR1036

131. transport of D-Glucuronate Carbamazepine Glucuronide
   Carbamazepine Glucuronide [extracellular space] → Carbamazepine Glucuronide [cytosol]
   Genes: 1154826.3.1520_58.peg

132. beta-glucuronidase reaction product export Carbamazepine
   Carbamazepine [cytosol] → Carbamazepine [extracellular space]

133. transport of D-Glucuronate CD6168 Glucuronide
   CD6168 Glucuronide [extracellular space] → CD6168 Glucuronide [cytosol]
   Genes: 1154826.3.1520_58.peg

134. beta-glucuronidase reaction product export CD6168
   CD6168 [cytosol] → CD6168 [extracellular space]

135. cellobiose transport via PEPPyr PTS
   cellobiose [extracellular space] + Phosphoenolpyruvate [cytosol] → 6-Phospho-beta-D-glucosyl-(1,4)-D-glucose [cytosol] + Pyruvate [cytosol]
   Genes: (SAG0097_RS120030 and SAG0097_RS120040) or SAG0097_RS120035
   MetaNetX MNXR66727

136. L-cysteinylglycine transport via ABC system
   ATP [cytosol] + L-cysteinylglycine [extracellular space] + H2O [cytosol] → ADP [cytosol] + L-cysteinylglycine [cytosol] + H+ [cytosol] + phosphate [cytosol]
   Genes: SAG0097_RS119765 or (SAG0097_RS0111085 or SAG0097_RS119775) or (SAG0097_RS119770 or SAG0097_RS118320) or (SAG0097_RS112740 or SAG0097_RS119785)
   MetaNetX MNXR1130

137. transport of D-Glucuronate Chloramphenicol 3-Glucuronide
   Chloramphenicol 3-Glucuronide [extracellular space] → Chloramphenicol 3-Glucuronide [cytosol]
   Genes: 1154826.3.1520_58.peg

138. beta-glucuronidase reaction product export Chloramphenicol
   Chloramphenicol [cytosol] → Chloramphenicol [extracellular space]

139. choline transport via ABC system
   ATP [cytosol] + Choline [extracellular space] + H2O [cytosol] → ADP [cytosol] + Choline [cytosol] + H+ [cytosol] + phosphate [cytosol]
   Genes: SAG0097_RS118135 and SAG0097_RS118150 and SAG0097_RS118145 and SAG0097_RS118140
   MetaNetX MNXR1145

140. Choline ABC transport
   ATP [cytosol] + Choline sulfate [extracellular space] + H2O [cytosol] → ADP [cytosol] + Choline sulfate [cytosol] + H+ [cytosol] + phosphate [cytosol]
   Genes: SAG0097_RS118150 and SAG0097_RS118135 and SAG0097_RS118140 and SAG0097_RS118145
   MetaNetX MNXR1157

141. transport of D-Glucuronate Carboxycelecoxib Glucuronide
   Carboxycelecoxib Glucuronide [extracellular space] → Carboxycelecoxib Glucuronide [cytosol]
   Genes: 1154826.3.1520_58.peg

142. beta-glucuronidase reaction product export Carboxycelecoxib
   Carboxycelecoxib [cytosol] → Carboxycelecoxib [extracellular space]

143. transport of D-Glucuronate Celecoxib Glucuronide
   Celecoxib Glucuronide [extracellular space] → Celecoxib Glucuronide [cytosol]
   Genes: 1154826.3.1520_58.peg

144. beta-glucuronidase reaction product export Celecoxib
   Celecoxib [cytosol] → Celecoxib [extracellular space]

145. beta-glucuronidase reaction product export Clopidogrel Carboxylic Acid
   Clopidogrel Carboxylic Acid [cytosol] → Clopidogrel Carboxylic Acid [extracellular space]

146. transport of D-Glucuronate Clopidogrel Acyl-Beta-D-Glucuronide
   Clopidogrel Acyl-Beta-D-Glucuronide [extracellular space] → Clopidogrel Acyl-Beta-D-Glucuronide [cytosol]
   Genes: 1154826.3.1520_58.peg

147. CO2 Transporter via Diffusion
   CO2 [extracellular space] ⇌ CO2 [cytosol]
   MetaNetX MNXR96810

148. cobalt transport in/out via permease (no H+)
   Co2+ [cytosol] ⇌ Co2+ [extracellular space]
   Genes: SAG0097_RS115160 or SAG0097_RS120835 or SAG0097_RS119185
   MetaNetX MNXR82021

149. L-carnitine transport via ABC system
   ATP [cytosol] + L-Carnitine [extracellular space] + H2O [cytosol] → ADP [cytosol] + L-Carnitine [cytosol] + H+ [cytosol] + phosphate [cytosol]
   Genes: SAG0097_RS118140 and SAG0097_RS118145 and SAG0097_RS118135 and SAG0097_RS118150
   MetaNetX MNXR93923

150. beta-glucuronidase reaction product export cerivastatin-M1
   cerivastatin-M1 [cytosol] → cerivastatin-M1 [extracellular space]

151. beta-glucuronidase reaction product export cerivastatin-M23
   cerivastatin-M23 [cytosol] → cerivastatin-M23 [extracellular space]

152. Crotono-betaine ABC transport
   ATP [cytosol] + crotonobetaine [extracellular space] + H2O [cytosol] → ADP [cytosol] + crotonobetaine [cytosol] + H+ [cytosol] + phosphate [cytosol]
   Genes: SAG0097_RS118855 and SAG0097_RS118850 and SAG0097_RS118855
   MetaNetX MNXR1315

153. transport of D-Glucuronate cerivastatin-M1-glucuronide
   cerivastatin-M1-glucuronide [extracellular space] → cerivastatin-M1-glucuronide [cytosol]
   Genes: 1154826.3.1520_58.peg

154. transport of D-Glucuronate cerivastatin-M23-glucuronide
   cerivastatin-M23-glucuronide [extracellular space] → cerivastatin-M23-glucuronide [cytosol]
   Genes: 1154826.3.1520_58.peg

155. L-cysteine transport via ABC system, EC 3.6.3.21
   ATP [cytosol] + L-cysteine [extracellular space] + H2O [cytosol] → ADP [cytosol] + L-cysteine [cytosol] + H+ [cytosol] + phosphate [cytosol]
   Genes: 1154826.3.1420_19.peg or 1154826.3.1421_20.peg or 1154826.3.1864_19.peg
   MetaNetX MNXR1366

156. transport of D-Glucuronate Deaminated Amiodarone Glucuronide (M14)
   Deaminated Amiodarone Glucuronide (M14) [extracellular space] → Deaminated Amiodarone Glucuronide (M14) [cytosol]
   Genes: 1154826.3.1520_58.peg

157. beta-glucuronidase reaction product export Deaminated Amiodarone (M5)
   Deaminated Amiodarone (M5) [cytosol] → Deaminated Amiodarone (M5) [extracellular space]

158. diacetyl transport out via proton antiport
   Diacetyl [cytosol] + H+ [extracellular space] → Diacetyl [extracellular space] + H+ [cytosol]

159. M-diaminopimelic acid ABC transport
   meso-2,6-Diaminoheptanedioate [extracellular space] + ATP [cytosol] + H2O [cytosol] → meso-2,6-Diaminoheptanedioate [cytosol] + ADP [cytosol] + H+ [cytosol] + phosphate [cytosol]
   MetaNetX MNXR1433

Subsystem: Transport, extracellular